META-1 (Salb-GEM): pyrimidine deoxyribonucleotides de novo biosynthesis III
Organism: Streptomyces albus J1074
7 reactions and 5 genes.

1. flavin-dependent thymidylate synthase, EC 2.1.1.148
   dUMP + (-)CH2H4folate + NADPH + H+ => NADP+ + H4PteGlun + dTMP  (system)
   Genes: AGI87519.1

2. thymidylate kinase;dTMP kinase, EC 2.7.4.12, 2.7.4.13, 2.7.4.9
   ATP + dTMP => ADP + dTDP  (system)
   Genes: AGI89064.1

3. dTDP kinase, EC 2.7.4.6
   ATP + dTDP => ADP + dTTP  (system)
   Genes: AGI90085.1 or AGI90661.1

4. UDP reductase, EC 1.17.4.1
   Red-Thioredoxin + UDP => dUDP + Ox-Thioredoxin + H2O  (system)
   Genes: AGI87966.1

5. dUDP kinase, EC 2.7.4.6
   ATP + dUDP => ADP + dUTP  (system)
   Genes: AGI90661.1

6. CDP reductase, EC 1.17.4.1
   CDP + Red-Thioredoxin => dCDP + Ox-Thioredoxin + H2O  (system)
   Genes: AGI87966.1

7. dCDP kinase, EC 2.7.4.6
   ATP + dCDP => ADP + dCTP  (system)
   Genes: AGI90085.1 or AGI90661.1

Genes: AGI90661.1, AGI89064.1, AGI90085.1, AGI87519.1, AGI87966.1